# Carbapenem biosynthesis - Streptococcus thermophilus JIM 8232
KEGG pathway stu00332
Organism: Streptococcus thermophilus JIM 8232 (Prokaryotes > Bacteria > Bacilli > Streptococcus)
Genes are placed on KEGG's reference pathway by orthology. The organism may not use every step.
Only part of this genome's gene assignments is listed here.
Class: Metabolism > Biosynthesis of other secondary metabolites

Reactions:
- L-Glutamate => L-Glutamyl 5-phosphate. ATP + L-Glutamate <=> ADP + L-Glutamyl 5-phosphate (R00239, EC 2.7.2.11). Catalysed by glutamate 5-kinase: proB (STH8232_1972).
- L-Glutamyl 5-phosphate => L-Glutamate 5-semialdehyde. L-Glutamate 5-semialdehyde + Orthophosphate + NADP+ <=> L-Glutamyl 5-phosphate + NADPH + H+ (R03313, EC 1.2.1.41). Catalysed by glutamate-5-semialdehyde dehydrogenase: proA (STH8232_1971).
